Pathway: Metabolic pathways - Chamaea fasciata (wrentit) (part 5 of 10)
KEGG pathway cfai01100
Organism: Chamaea fasciata (wrentit) (Eukaryotes > Animals > Birds > Passeriformes)
The steps and any description are KEGG's general ones. This genome's genes are matched to them by orthology.
Only part of this genome's gene assignments is listed here.

## Guanine ribonucleotide degradation, GMP => Urate (module M00959, partly present)
Step 4: Xanthine <=> Urate. Reaction R02103 (XDH), as in step 7 of module M00958. Alternatively: Reaction R02107 (XDH), as in step 7 of module M00958.

## Ornithine-ammonia cycle (module M00978, partly present)
Step 1: Ammonia <=> L-Glutamine. ATP + L-Glutamate + Ammonia <=> ADP + Orthophosphate + L-Glutamine (R00253, EC 6.3.1.2). Catalysed by glutamine synthetase: GLUL (136294417), 136299590.
Step 2: L-Glutamine <=> Carbamoyl phosphate. 2 ATP + L-Glutamine + HCO3- + H2O <=> 2 ADP + Orthophosphate + L-Glutamate + Carbamoyl phosphate (R00575, EC 6.3.5.5). Catalysed by carbamoyl-phosphate synthase / aspartate carbamoyltransferase / dihydroorotase: CAD (136287442).
Step 3: Carbamoyl phosphate <=> L-Citrulline. Reaction R01398 (OTC), as in step 2 of module M00029.
Step 4: L-Citrulline <=> N-(L-Arginino)succinate. Reaction R01954 (ASS1), as in step 3 of module M00029.
Step 5: N-(L-Arginino)succinate <=> L-Arginine. Reaction R01086.
Step 6: L-Arginine <=> CO2 + Ammonia. Reaction R13308.

## Methionine degradation (module M00035, partly present)
Step 1: L-Methionine <=> S-Adenosyl-L-methionine. Reaction R00177 (MAT1A, MAT2B, MAT2A), as in step 1 of module M00034.
Step 2: S-Adenosyl-L-methionine <=> S-Adenosyl-L-homocysteine. S-Adenosyl-L-methionine + DNA cytosine <=> S-Adenosyl-L-homocysteine + 5-Methylcytosine in DNA (R04858, EC 2.1.1.37). Catalysed by DNA (cytosine-5)-methyltransferase 1: DNMT1 (136304839); DNA (cytosine-5)-methyltransferase 3: DNMT3A (136287440).
Step 3: S-Adenosyl-L-homocysteine <=> L-Homocysteine. S-Adenosyl-L-homocysteine + H2O <=> Adenosine + L-Homocysteine (R00192, EC 3.13.2.1). Catalysed by adenosylhomocysteinase: AHCY (136298294), AHCYL1 (136301042).
Step 4: L-Serine + L-Homocysteine <=> L-Cystathionine. Reaction R01290.

## Pyrimidine ribonucleotide biosynthesis, UMP => UDP/UTP,CDP/CTP (module M00052, partly present)
Step 1: UMP <=> UDP. ATP + UMP <=> ADP + UDP (R00158, EC 2.7.4.14). Catalysed by UMP-CMP kinase: CMPK1 (136294737).
Step 2: UDP <=> UTP. Reaction R00156.
Step 3: UTP <=> CTP. ATP + UTP + Ammonia <=> ADP + Orthophosphate + CTP (R00571, EC 6.3.4.2). Catalysed by CTP synthase: CTPS2 (136285559), CTPS1 (136301412). Alternatively: ATP + UTP + L-Glutamine + H2O <=> ADP + Orthophosphate + CTP + L-Glutamate (R00573, EC 6.3.4.2). Catalysed by CTP synthase: CTPS2, CTPS1.
Step 4: CTP <=> CDP. Reaction R00570.

## Inositol phosphate metabolism, Ins(1,3,4,5)P4 => Ins(1,3,4)P3 => myo-inositol (module M00131, partly present)
Step 1: 1D-myo-Inositol 1,3,4,5-tetrakisphosphate <=> 1D-myo-Inositol 1,3,4-trisphosphate. 1D-myo-Inositol 1,3,4,5-tetrakisphosphate + H2O <=> 1D-myo-Inositol 1,3,4-trisphosphate + Orthophosphate (R03430, EC 3.1.3.56). Catalysed by inositol polyphosphate 5-phosphatase INPP5J/K: INPP5K (136300069).
Step 2: 1D-myo-Inositol 1,3,4-trisphosphate <=> D-myo-Inositol 3,4-bisphosphate. Reaction R03427.
Step 3: D-myo-Inositol 3,4-bisphosphate <=> 1D-myo-Inositol 3-phosphate. D-myo-Inositol 3,4-bisphosphate + H2O <=> 1D-myo-Inositol 3-phosphate + Orthophosphate (R04372, EC 3.1.3.66). Catalysed by inositol polyphosphate-4-phosphatase: INPP4A (136285418), INPP4B (136291403).
Step 4: 1D-myo-Inositol 3-phosphate <=> myo-Inositol. 1D-myo-Inositol 3-phosphate + H2O <=> myo-Inositol + Orthophosphate (R01187, EC 3.1.3.25). Catalysed by myo-inositol-1(or 4)-monophosphatase: IMPA1 (136287132), IMPA2 (136289694).

## Histidine degradation, histidine => N-formiminoglutamate => glutamate (module M00045, partly present)
Step 1: L-Histidine <=> Urocanate. L-Histidine <=> Urocanate + Ammonia (R01168, EC 4.3.1.3). Catalysed by histidine ammonia-lyase: HAL (136289518).
Step 2: Urocanate <=> 4-Imidazolone-5-propanoate. 4-Imidazolone-5-propanoate <=> Urocanate + H2O (R02914, EC 4.2.1.49). Catalysed by urocanate hydratase: UROC1 (136296466).
Step 3: 4-Imidazolone-5-propanoate <=> N-Formimino-L-glutamate. 4-Imidazolone-5-propanoate + H2O <=> N-Formimino-L-glutamate (R02288, EC 3.5.2.7). Catalysed by imidazolonepropionase: AMDHD1 (136289517).
Step 4: N-Formimino-L-glutamate <=> N-Formyl-L-glutamate. Reaction R02286.
Step 5: N-Formyl-L-glutamate <=> L-Glutamate. Reaction R00525.

## Coenzyme A biosynthesis, pantothenate => CoA (module M00120, partly present)
Step 1: Pantothenate <=> D-4'-Phosphopantothenate. ATP + Pantothenate <=> ADP + D-4'-Phosphopantothenate (R03018, EC 2.7.1.33). Catalysed by type II pantothenate kinase: PANK2 (136290859), PANK1 (136293985), PANK3 (136297545).
Step 2: D-4'-Phosphopantothenate <=> (R)-4'-Phosphopantothenoyl-L-cysteine. ATP + D-4'-Phosphopantothenate + L-Cysteine <=> AMP + Diphosphate + (R)-4'-Phosphopantothenoyl-L-cysteine (R04230, EC 6.3.2.51). Catalysed by phosphopantothenate---cysteine ligase (ATP): PPCS (136300489).
Step 3: (R)-4'-Phosphopantothenoyl-L-cysteine <=> Pantetheine 4'-phosphate. (R)-4'-Phosphopantothenoyl-L-cysteine <=> Pantetheine 4'-phosphate + CO2 (R03269, EC 4.1.1.36). Catalysed by phosphopantothenoylcysteine decarboxylase: PPCDC (136296915).
Step 4: Pantetheine 4'-phosphate <=> Dephospho-CoA. Reaction R03035.
Step 5: Dephospho-CoA <=> CoA. Reaction R00130.

## Glycine cleavage system (module M00621, partly present)
Step 1: Glycine + Lipoylprotein <=> [Protein]-S8-aminomethyldihydrolipoyllysine + CO2. Reaction R03425.
Step 2: [Protein]-S8-aminomethyldihydrolipoyllysine + Tetrahydrofolate <=> Dihydrolipoylprotein + 5,10-Methylenetetrahydrofolate + Ammonia (R04125, EC 2.1.2.10). Catalysed by glycine cleavage system T protein (aminomethyltransferase): AMT.
Step 3: Dihydrolipoylprotein <=> Lipoylprotein. Dihydrolipoylprotein + NAD+ <=> Lipoylprotein + NADH + H+ (R03815, EC 1.8.1.4). Catalysed by dihydrolipoyl dehydrogenase: DLD.
Step 4: From the substrate of step 2: Glycine + Tetrahydrofolate <=> Ammonia + 5,10-Methylenetetrahydrofolate. Reaction R01221 (DLD, AMT, GCSH), as in step 10 of module M00532.

## Galactose degradation, Leloir pathway, galactose => alpha-D-glucose-1P (module M00632, partly present)
Step 1: D-Galactose <=> alpha-D-Galactose (R10619, EC 5.1.3.3). Catalysed by aldose 1-epimerase: GALM (136286266).
Step 2: alpha-D-Galactose <=> alpha-D-Galactose 1-phosphate. ATP + alpha-D-Galactose <=> ADP + alpha-D-Galactose 1-phosphate (R01092, EC 2.7.1.6). Catalysed by galactokinase: GALK1 (136299226).
Step 3: alpha-D-Galactose 1-phosphate + UDP-glucose <=> UDP-alpha-D-galactose + D-Glucose 1-phosphate. Reaction R00955.
Step 4: UDP-alpha-D-galactose <=> UDP-glucose. UDP-glucose <=> UDP-alpha-D-galactose (R00291, EC 5.1.3.2). Catalysed by UDP-glucose 4-epimerase: GALE (136301361).

## N-glycan precursor trimming (module M00073, partly present)
Step 1: (Glc)3 (GlcNAc)2 (Man)9 (Asn)1 <=> (Glc)2 (GlcNAc)2 (Man)9 (Asn)1. H2O + G00009 <=> beta-D-Glucose + G00171 (R05979, EC 3.2.1.106). Catalysed by mannosyl-oligosaccharide glucosidase: MOGS (136290822).
Step 2: (Glc)2 (GlcNAc)2 (Man)9 (Asn)1 <=> (Glc)1 (GlcNAc)2 (Man)9 (Asn)1. Reaction R05980.
Step 3: (Glc)1 (GlcNAc)2 (Man)9 (Asn)1 <=> (GlcNAc)2 (Man)9 (Asn)1. Reaction R05981.
Step 4: (GlcNAc)2 (Man)9 (Asn)1 <=> (GlcNAc)2 (Man)8 (Asn)1. H2O + G00011 <=> D-Mannose + G10694 (R06722, EC 3.2.1.209). Catalysed by endoplasmic reticulum Man9GlcNAc2 1,2-alpha-mannosidase: MAN1B1 (136299476).
Step 5: (GlcNAc)2 (Man)8 (Asn)1 <=> (GlcNAc)2 (Man)5 (Asn)1. G10694 + 3 H2O <=> G00012 + 3 D-Mannose (R12479, EC 3.2.1.113). Catalysed by mannosyl-oligosaccharide alpha-1,2-mannosidase: MAN1A2 (136284964), MAN1A1 (136287022), MAN1C1 (136301546).

## Proline metabolism (module M00972, partly present)
Step 1: L-Ornithine <=> L-Glutamate 5-semialdehyde. L-Ornithine + 2-Oxoglutarate <=> L-Glutamate 5-semialdehyde + L-Glutamate (R00667, EC 2.6.1.13). Catalysed by ornithine--oxo-acid transaminase: OAT (136293777).
Step 2: L-Glutamate 5-semialdehyde <=> (S)-1-Pyrroline-5-carboxylate. L-Glutamate 5-semialdehyde <=> (S)-1-Pyrroline-5-carboxylate + H2O (R03314). Non-enzymatic.
Step 3: (S)-1-Pyrroline-5-carboxylate <=> L-Proline. L-Proline + NAD+ <=> (S)-1-Pyrroline-5-carboxylate + NADH + H+ (R01248, EC 1.5.1.2). Catalysed by pyrroline-5-carboxylate reductase: PYCR1. Alternatively: Reaction R01251 (PYCR1), as in step 4 of module M00015.
Step 4: L-Proline <=> (S)-1-Pyrroline-5-carboxylate. Reaction R01253.

## C21-Steroid hormone biosynthesis, progesterone => cortisol/cortisone (module M00109, partly present)
Step 1: Progesterone <=> 17alpha-Hydroxyprogesterone. Progesterone + [Reduced NADPH---hemoprotein reductase] + Oxygen <=> 17alpha-Hydroxyprogesterone + [Oxidized NADPH---hemoprotein reductase] + H2O (R02211, EC 1.14.14.19). Catalysed by steroid 17alpha-monooxygenase / 17alpha-hydroxyprogesterone deacetylase: CYP17A1.
Step 2: 17alpha-Hydroxyprogesterone <=> 11-Deoxycortisol. Reaction R03326.
Step 3: 11-Deoxycortisol <=> Cortisol. Reaction R02843.
Step 4: Cortisol <=> Cortisone. Cortisol + NADP+ <=> Cortisone + NADPH + H+ (R02836, EC 1.1.1.146). Catalysed by corticosteroid 11-beta-dehydrogenase isozyme 1: 136301013, HSD11B1 (136301031).

## Serine biosynthesis, glycerate-3P => serine (module M00020, partly present)
Step 1: 3-Phospho-D-glycerate <=> 3-Phosphonooxypyruvate. Reaction R01513.
Step 2: 3-Phosphonooxypyruvate <=> O-Phospho-L-serine. O-Phospho-L-serine + 2-Oxoglutarate <=> 3-Phosphonooxypyruvate + L-Glutamate (R04173, EC 2.6.1.52). Catalysed by phosphoserine aminotransferase: PSAT1 (136288514).
Step 3: O-Phospho-L-serine <=> L-Serine. O-Phospho-L-serine + H2O <=> L-Serine + Orthophosphate (R00582, EC 3.1.3.3). Catalysed by phosphoserine phosphatase: PSPH (136299982).

## Glycosaminoglycan biosynthesis, linkage tetrasaccharide (module M00057, partly present)
Step 1: [Protein]-L-serine <=> (Xyl)1 (Ser)1. UDP-D-xylose + [Protein]-L-serine <=> UDP + G00154 (R05925, EC 2.4.2.26). Catalysed by protein xylosyltransferase: XYLT1 (136297657), XYLT2 (136299207).
Step 2: (Xyl)1 (Ser)1 <=> (Gal)1 (Xyl)1 (Ser)1. UDP-D-galactose + G00154 <=> UDP + G00155 (R05926, EC 2.4.1.133). Catalysed by xylosylprotein 4-beta-galactosyltransferase: B4GALT7 (136297183).
Step 3: (Gal)1 (Xyl)1 (Ser)1 <=> (Gal)2 (Xyl)1 (Ser)1. Reaction R05927.
Step 4: (Gal)2 (Xyl)1 (Ser)1 <=> (Gal)2 (GlcA)1 (Xyl)1 (Ser)1. Reaction R05928.

## Propanoyl-CoA metabolism, propanoyl-CoA => succinyl-CoA (module M00741, partly present)
Step 1: Propanoyl-CoA <=> (S)-Methylmalonyl-CoA. ATP + Propanoyl-CoA + HCO3- <=> ADP + Orthophosphate + (S)-Methylmalonyl-CoA (R01859, EC 6.4.1.3). Catalysed by propionyl-CoA carboxylase alpha subunit: PCCA (136285345); propionyl-CoA carboxylase beta subunit: PCCB (136295514).
Step 2: (S)-Methylmalonyl-CoA <=> (R)-Methylmalonyl-CoA. Reaction R02765.
Step 3: (R)-Methylmalonyl-CoA <=> Succinyl-CoA (R00833, EC 5.4.99.2). Catalysed by methylmalonyl-CoA mutase: MMUT (136287379).

## Glycosphingolipid biosynthesis, ganglio series, LacCer => GT3 (module M00069, partly present)
Step 1: Lactosylceramide <=> GM3. Reaction R05937.
Step 2: GM3 <=> GD3. CMP-N-acetylneuraminate + GM3 <=> CMP + GD3 (R05940, EC 2.4.3.8). Catalysed by alpha-N-acetylneuraminate alpha-2,8-sialyltransferase (sialyltransferase 8A): ST8SIA1 (136289986).
Step 3: GD3 <=> GT3. CMP-N-acetylneuraminate + GD3 <=> CMP + GT3 (R05947, EC 2.4.3.8). Catalysed by alpha-N-acetylneuraminate alpha-2,8-sialyltransferase (sialyltransferase 8A): ST8SIA1.

## Further reactions
  Obtusifoliol <=> 4alpha-Methyl-5alpha-ergosta-8,14,24(28)-trien-3beta-ol. Obtusifoliol + 3 [Reduced NADPH---hemoprotein reductase] + 3 Oxygen <=> 4alpha-Methyl-5alpha-ergosta-8,14,24(28)-trien-3beta-ol + Formate + 3 [Oxidized NADPH---hemoprotein reductase] + 4 H2O (R05731, EC 1.14.14.154). Catalysed by sterol 14alpha-demethylase: CYP51A1.
  Delta7-Avenasterol <=> 5-Dehydroavenasterol. Delta7-Avenasterol + 2 Ferrocytochrome b5 + Oxygen + 2 H+ <=> 5-Dehydroavenasterol + 2 Ferricytochrome b5 + 2 H2O (R07486, EC 1.14.19.20). Catalysed by Delta7-sterol 5-desaturase: SC5D.
  5-Dehydroavenasterol <=> Isofucosterol (R07487, EC 1.3.1.21). Catalysed by 7-dehydrocholesterol reductase: DHCR7.
  Isofucosterol <=> beta-Sitosterol. Isofucosterol + NADPH + H+ <=> beta-Sitosterol + NADP+ (R07488, EC 1.3.1.-). Catalysed by Delta24-sterol reductase: DHCR24.
  Episterol <=> 5-Dehydroepisterol. Episterol + 2 Ferrocytochrome b5 + Oxygen + 2 H+ <=> 5-Dehydroepisterol + 2 Ferricytochrome b5 + 2 H2O (R07491, EC 1.14.19.20). Catalysed by Delta7-sterol 5-desaturase: SC5D.
  5-Dehydroepisterol <=> 24-Methylenecholesterol (R07492, EC 1.3.1.21). Catalysed by 7-dehydrocholesterol reductase: DHCR7.
  24-Methylenecholesterol <=> Campesterol. 24-Methylenecholesterol + NADPH + H+ <=> Campesterol + NADP+ (R07493, EC 1.3.1.-). Catalysed by Delta24-sterol reductase: DHCR24.
  (3S)-Citramalyl-CoA <=> Acetyl-CoA + Pyruvate (R00237, EC 4.1.3.25). Catalysed by (S)-citramalyl-CoA lyase: CLYBL (136285342).
  OPC8-CoA <=> trans-2-Enoyl-OPC8-CoA. OPC8-CoA + FAD <=> trans-2-Enoyl-OPC8-CoA + FADH2 (R07888, EC 1.3.3.6). Catalysed by acyl-CoA oxidase: ACOX3, ACOX1.
  3-Oxo-OPC8-CoA <=> OPC6-CoA. OPC6-CoA + Acetyl-CoA <=> CoA + 3-Oxo-OPC8-CoA (R07891, EC 2.3.1.16). Catalysed by acetyl-CoA acyltransferase 1: ACAA1.
  OPC6-CoA <=> trans-2-Enoyl-OPC6-CoA. OPC6-CoA + FAD <=> trans-2-Enoyl-OPC6-CoA + FADH2 (R07892, EC 1.3.3.6). Catalysed by acyl-CoA oxidase: ACOX3, ACOX1.
  3-Oxo-OPC6-CoA <=> OPC4-CoA. OPC4-CoA + Acetyl-CoA <=> CoA + 3-Oxo-OPC6-CoA (R07895, EC 2.3.1.16). Catalysed by acetyl-CoA acyltransferase 1: ACAA1.
  OPC4-CoA <=> trans-2-Enoyl-OPC4-CoA. OPC4-CoA + FAD <=> trans-2-Enoyl-OPC4-CoA + FADH2 (R07896, EC 1.3.3.6). Catalysed by acyl-CoA oxidase: ACOX3, ACOX1.
  3-Oxo-OPC4-CoA <=> (+)-7-Isojasmonic acid CoA. (+)-7-Isojasmonic acid CoA + Acetyl-CoA <=> CoA + 3-Oxo-OPC4-CoA (R07899, EC 2.3.1.16). Catalysed by acetyl-CoA acyltransferase 1: ACAA1.
  Pyruvate <=> Oxaloacetate. ATP + Pyruvate + HCO3- <=> ADP + Orthophosphate + Oxaloacetate (R00344, EC 6.4.1.1). Catalysed by pyruvate carboxylase: PC (136304692).
  Citrate <=> Acetyl-CoA. ATP + Citrate + CoA <=> ADP + Orthophosphate + Acetyl-CoA + Oxaloacetate (R00352, EC 2.3.3.8). Catalysed by ATP citrate (pro-S)-lyase: ACLY (136301674).
  2-Oxoglutarate <=> L-Glutamate. L-Glutamate + NADP+ + H2O <=> 2-Oxoglutarate + Ammonia + NADPH + H+ (R00248, EC 1.4.1.3). Catalysed by glutamate dehydrogenase (NAD(P)+): GLUD1 (136294124).
  D-Erythrose 4-phosphate + Glycerone phosphate <=> Sedoheptulose 1,7-bisphosphate. Sedoheptulose 1,7-bisphosphate <=> Glycerone phosphate + D-Erythrose 4-phosphate (R01829, EC 4.1.2.13). Catalysed by fructose-bisphosphate aldolase, class I: 136288544, ALDOC, ALDOA.
  Dihydropteroate <=> Dihydrofolate. ATP + Dihydropteroate + L-Glutamate <=> ADP + Orthophosphate + Dihydrofolate (R02237, EC 6.3.2.17). Catalysed by folylpolyglutamate synthase: FPGS (136299413).
  Dihydrofolate <=> Tetrahydrofolate. Tetrahydrofolate + NAD+ <=> Dihydrofolate + NADH + H+ (R00936, EC 1.5.1.3). Catalysed by dihydrofolate reductase: DHFR (136288590).
  Dihydrofolate <=> Tetrahydrofolate. Tetrahydrofolate + NADP+ <=> Dihydrofolate + NADPH + H+ (R00939, EC 1.5.1.3). Catalysed by dihydrofolate reductase: DHFR.
  3-Methyl-2-oxobutanoic acid <=> L-Valine. L-Valine + 2-Oxoglutarate <=> 3-Methyl-2-oxobutanoic acid + L-Glutamate (R01214, EC 2.6.1.42). Catalysed by branched-chain amino acid aminotransferase: BCAT1.
  (S)-3-Methyl-2-oxopentanoic acid <=> L-Isoleucine. L-Isoleucine + 2-Oxoglutarate <=> (S)-3-Methyl-2-oxopentanoic acid + L-Glutamate (R02199, EC 2.6.1.42). Catalysed by branched-chain amino acid aminotransferase: BCAT1.
  alpha-D-Glucose 6-phosphate <=> beta-D-Glucose 6-phosphate (R02739, EC 5.3.1.9). Catalysed by glucose-6-phosphate isomerase: GPI.
  L-Glutamate <=> L-Glutamyl-tRNA(Glu). tRNA(Glu) + L-Glutamate + ATP <=> L-Glutamyl-tRNA(Glu) + Diphosphate + AMP (R05578, EC 6.1.1.17). Catalysed by glutamyl-tRNA synthetase: EARS2 (136297694); bifunctional glutamyl/prolyl-tRNA synthetase: EPRS1 (136286550).
  Malonyl-[acp] methyl ester <=> 3-Ketoglutaryl-[acp] methyl ester. Malonyl-[acp] methyl ester + Malonyl-[acyl-carrier protein] <=> 3-Ketoglutaryl-[acp] methyl ester + CO2 + Acyl-carrier protein (R10115, EC 2.3.1.179). Catalysed by 3-oxoacyl-[acyl-carrier-protein] synthase II: OXSM.
  Glutaryl-[acp] methyl ester <=> 3-Ketopimeloyl-[acp] methyl ester. Glutaryl-[acp] methyl ester + Malonyl-[acyl-carrier protein] <=> 3-Ketopimeloyl-[acp] methyl ester + CO2 + Acyl-carrier protein (R10119, EC 2.3.1.179). Catalysed by 3-oxoacyl-[acyl-carrier-protein] synthase II: OXSM.
  Uridine <=> alpha-D-Ribose 1-phosphate. Uridine + Orthophosphate <=> Uracil + alpha-D-Ribose 1-phosphate (R01876, EC 2.4.2.3). Catalysed by uridine phosphorylase: UPP1 (136291094), UPP2 (136293031).
  Riboflavin <=> FMN. ATP + Riboflavin <=> ADP + FMN (R00549, EC 2.7.1.26). Catalysed by riboflavin kinase: RFK (136288520).
  FMN <=> FAD. ATP + FMN <=> Diphosphate + FAD (R00161, EC 2.7.7.2). Catalysed by FAD synthetase: FLAD1 (136303060).
  4-Hydroxybenzoate + all-trans-Polyprenyl diphosphate <=> 4-Hydroxy-3-polyprenylbenzoate. all-trans-Polyprenyl diphosphate + 4-Hydroxybenzoate <=> 4-Hydroxy-3-polyprenylbenzoate + Diphosphate (R05000, EC 2.5.1.39). Catalysed by 4-hydroxybenzoate polyprenyltransferase: COQ2 (136291422).
  2-Methoxy-6-all-trans-polyprenyl-1,4-benzoquinol <=> 5-Methoxy-2-methyl-3-(all-trans-polyprenyl)benzene-1,4-diol. S-Adenosyl-L-methionine + 2-Methoxy-6-all-trans-polyprenyl-1,4-benzoquinol <=> S-Adenosyl-L-homocysteine + 5-Methoxy-2-methyl-3-(all-trans-polyprenyl)benzene-1,4-diol (R09737, EC 2.1.1.201). Catalysed by 2-methoxy-6-polyprenyl-1,4-benzoquinol methylase: COQ5 (136298784).
  L-Cystathionine <=> L-Homocysteine. L-Cystathionine + H2O <=> L-Homocysteine + Ammonia + Pyruvate (R01286, EC 4.4.1.13). Catalysed by kynurenine---oxoglutarate transaminase / cysteine-S-conjugate beta-lyase / glutamine---phenylpyruvate transaminase: KYAT3 (136294609), KYAT1 (136299396).
  L-Homocysteine <=> L-Methionine. 5-Methyltetrahydrofolate + L-Homocysteine <=> Tetrahydrofolate + L-Methionine (R00946, EC 2.1.1.13). Catalysed by 5-methyltetrahydrofolate--homocysteine methyltransferase: MTR (136286826).
  Cob(II)yrinate a,c diamide <=> Adenosyl cobyrinate a,c diamide. 2 ATP + 2 Cob(II)yrinate a,c diamide + [Reduced NADPH---hemoprotein reductase] <=> 2 Triphosphate + 2 Adenosyl cobyrinate a,c diamide + [Oxidized NADPH---hemoprotein reductase] (R12184, EC 2.5.1.17). Catalysed by cob(I)alamin adenosyltransferase: MMAB (136298867).
  5-Carboxy-2-pentenoyl-CoA <=> (3S)-3-Hydroxyadipyl-CoA. 5-Carboxy-2-pentenoyl-CoA + H2O <=> (3S)-3-Hydroxyadipyl-CoA (R06942, EC 4.2.1.17). Catalysed by enoyl-CoA hydratase: ECHS1; enoyl-CoA hydratase / 3-hydroxyacyl-CoA dehydrogenase / 3,2-trans-enoyl-CoA isomerase: EHHADH; enoyl-CoA hydratase / long-chain 3-hydroxyacyl-CoA dehydrogenase: HADHA.
  (3S)-3-Hydroxyadipyl-CoA <=> 3-Oxoadipyl-CoA. (3S)-3-Hydroxyadipyl-CoA + NAD+ <=> 3-Oxoadipyl-CoA + NADH + H+ (R06941, EC 1.1.1.35). Catalysed by 3-hydroxyacyl-CoA dehydrogenase: HADH; enoyl-CoA hydratase / 3-hydroxyacyl-CoA dehydrogenase / 3,2-trans-enoyl-CoA isomerase: EHHADH.
  Coproporphyrin III <=> Fe-coproporphyrin III. Fe-coproporphyrin III + 2 H+ <=> Coproporphyrin III + Fe2+ (R11329, EC 4.99.1.9). Catalysed by protoporphyrin/coproporphyrin ferrochelatase: FECH.
  Nicotinate D-ribonucleotide <=> Deamino-NAD+. ATP + Nicotinate D-ribonucleotide <=> Diphosphate + Deamino-NAD+ (R03005, EC 2.7.7.1, 2.7.7.18). Catalysed by nicotinamide mononucleotide adenylyltransferase: NMNAT2 (136294479), NMNAT3 (136295281), NMNAT1 (136300472).
  Deamino-NAD+ <=> NAD+. ATP + Deamino-NAD+ + L-Glutamine + H2O <=> AMP + Diphosphate + NAD+ + L-Glutamate (R00257, EC 6.3.5.1). Catalysed by NAD+ synthase (glutamine-hydrolysing): NADSYN1 (136292143).
  3-Methoxy-4-hydroxy-5-polyprenylbenzoate <=> 2-Polyprenyl-6-methoxyphenol. 3-Methoxy-4-hydroxy-5-polyprenylbenzoate <=> 2-Polyprenyl-6-methoxyphenol + CO2 (R08772, EC 4.1.1.130). Catalysed by 4-hydroxy-3-methoxy-5-polyprenylbenzoate decarboxylase: COQ4 (136299625).
  2-Polyprenyl-3-methyl-6-methoxy-1,4-benzoquinone <=> 2-Polyprenyl-3-methyl-5-hydroxy-6-methoxy-1,4-benzoquinone. 2-Polyprenyl-3-methyl-6-methoxy-1,4-benzoquinone + NADH + Oxygen <=> 2-Polyprenyl-3-methyl-5-hydroxy-6-methoxy-1,4-benzoquinone + NAD+ + H2O (R13408, EC 1.14.13.253). Catalysed by 3-demethoxyubiquinone 3-hydroxylase (NADH): COQ7 (136297781).
  Oxaloacetate <=> L-Aspartate. L-Aspartate + 2-Oxoglutarate <=> Oxaloacetate + L-Glutamate (R00355, EC 2.6.1.1). Catalysed by aspartate aminotransferase, cytoplasmic: GOT1; aspartate aminotransferase, mitochondrial: GOT2.
  Pyruvate <=> L-Alanine. L-Alanine + 2-Oxoglutarate <=> Pyruvate + L-Glutamate (R00258, EC 2.6.1.2). Catalysed by alanine transaminase: GPT2 (136295665).
  7,8-Dihydroneopterin 3'-triphosphate <=> 6-Carboxy-5,6,7,8-tetrahydropterin. 7,8-Dihydroneopterin 3'-triphosphate + H2O <=> 6-Carboxy-5,6,7,8-tetrahydropterin + Acetaldehyde + Triphosphate (R09959, EC 4.1.2.50). Catalysed by 6-pyruvoyltetrahydropterin/6-carboxytetrahydropterin synthase: PTS.
  Acetate <=> Acetyl-CoA. ATP + Acetate + CoA <=> AMP + Diphosphate + Acetyl-CoA (R00235, EC 6.2.1.1). Catalysed by acetyl-CoA synthetase: ACSS1 (136286241), 136292581, ACSS2 (136298101).
  Formate + Tetrahydrofolate <=> 10-Formyltetrahydrofolate. Tetrahydrofolate + Formate + ATP <=> ADP + Orthophosphate + 10-Formyltetrahydrofolate (R00943, EC 6.3.4.3). Catalysed by monofunctional C1-tetrahydrofolate synthase, mitochondrial: MTHFD1L (136286936).
  2-Oxo-3-hydroxy-4-phosphobutanoate <=> O-Phospho-4-hydroxy-L-threonine. O-Phospho-4-hydroxy-L-threonine + 2-Oxoglutarate <=> 2-Oxo-3-hydroxy-4-phosphobutanoate + L-Glutamate (R05085, EC 2.6.1.52). Catalysed by phosphoserine aminotransferase: PSAT1.
  Thiamine <=> Thiamin diphosphate. ATP + Thiamine <=> AMP + Thiamin diphosphate (R00619, EC 2.7.6.2). Catalysed by thiamine pyrophosphokinase: TPK1 (136284920).
  L-Tryptophan <=> Tryptamine. L-Tryptophan <=> Tryptamine + CO2 (R00685, EC 4.1.1.105, 4.1.1.28). Catalysed by aromatic-L-amino-acid/L-tryptophan decarboxylase: DDC.
  17alpha-Hydroxypregnenolone <=> 17alpha-Hydroxyprogesterone. 17alpha-Hydroxypregnenolone + NAD+ <=> 17alpha-Hydroxyprogesterone + NADH + H+ (R03327, EC 1.1.1.145, 5.3.3.1). Catalysed by 3beta-hydroxy-Delta5-steroid dehydrogenase / steroid Delta-isomerase: HSD3B1.
  5alpha-Pregnane-3alpha,17alpha-diol-20-one <=> Androsterone. 5alpha-Pregnane-3alpha,17alpha-diol-20-one + [Reduced NADPH---hemoprotein reductase] + Oxygen <=> Androsterone + Acetate + [Oxidized NADPH---hemoprotein reductase] + H2O (R13218, EC 1.14.14.32). Catalysed by steroid 17alpha-monooxygenase / 17alpha-hydroxyprogesterone deacetylase: CYP17A1.
  2-trans,6-trans-Farnesal <=> Farnesoic acid. 2-trans,6-trans-Farnesal + NAD+ + H2O <=> Farnesoic acid + NADH + H+ (R08146, EC 1.2.1.3). Catalysed by aldehyde dehydrogenase (NAD+): ALDH2 (136298614), 136299824.
  Carbamoyl phosphate <=> N-Carbamoyl-L-aspartate. Carbamoyl phosphate + L-Aspartate <=> Orthophosphate + N-Carbamoyl-L-aspartate (R01397, EC 2.1.3.2). Catalysed by carbamoyl-phosphate synthase / aspartate carbamoyltransferase / dihydroorotase: CAD.
  N-Carbamoyl-L-aspartate <=> (S)-Dihydroorotate. (S)-Dihydroorotate + H2O <=> N-Carbamoyl-L-aspartate (R01993, EC 3.5.2.3). Catalysed by carbamoyl-phosphate synthase / aspartate carbamoyltransferase / dihydroorotase: CAD.
  Orotate + 5-Phospho-alpha-D-ribose 1-diphosphate <=> Orotidine 5'-phosphate. Orotidine 5'-phosphate + Diphosphate <=> Orotate + 5-Phospho-alpha-D-ribose 1-diphosphate (R01870, EC 2.4.2.10). Catalysed by uridine monophosphate synthetase: UMPS (136293472).
  Orotidine 5'-phosphate <=> UMP. Orotidine 5'-phosphate <=> UMP + CO2 (R00965, EC 4.1.1.23). Catalysed by uridine monophosphate synthetase: UMPS.
  Urate <=> 5-Hydroxyisourate. Urate + Oxygen + H2O <=> 5-Hydroxyisourate + Hydrogen peroxide (R02106, EC 1.7.3.3). Catalysed by urate oxidase: 136294881.
  L-Threonine <=> 2-Oxobutanoate. L-Threonine <=> 2-Oxobutanoate + Ammonia (R00996, EC 4.3.1.19). Catalysed by threonine dehydratase: 136294079.
  L-Tyrosine <=> Tyramine. L-Tyrosine <=> Tyramine + CO2 (R00736, EC 4.1.1.28). Catalysed by aromatic-L-amino-acid/L-tryptophan decarboxylase: DDC.
  (2R)-3-Sulfolactate <=> 3-Sulfopyruvate. (2R)-3-Sulfolactate + NAD+ <=> 3-Sulfopyruvate + NADH + H+ (R07136, EC 1.1.1.37). Catalysed by malate dehydrogenase: MDH1; malate dehydrogenase: MDH2.
  N-Acetylornithine <=> L-Ornithine. N-Acetylornithine + H2O <=> Acetate + L-Ornithine (R00669, EC 3.5.1.14). Catalysed by aminoacylase: ACY1 (136296391).
  L-Aspartate <=> beta-Alanine. L-Aspartate <=> beta-Alanine + CO2 (R00489, EC 4.1.1.15). Catalysed by glutamate decarboxylase: GAD1, GAD2.
  Acetoacetate <=> (R)-3-Hydroxybutanoate. (R)-3-Hydroxybutanoate + NAD+ <=> Acetoacetate + NADH + H+ (R01361, EC 1.1.1.30). Catalysed by 3-hydroxybutyrate dehydrogenase: BDH1 (136295057), 136295059.
  UDP-glucose <=> Amylose. UDP-glucose + Amylose <=> UDP + Amylose (R00292, EC 2.4.1.11). Catalysed by glycogen synthase: GYS2 (136289683), GYS1 (136305201).
  3-Aminopropanal <=> beta-Alanine. 3-Aminopropanal + NAD+ + H2O <=> beta-Alanine + NADH + H+ (R00904, EC 1.2.1.3, 1.2.1.5). Catalysed by aldehyde dehydrogenase (NAD+): ALDH2, 136299824; aldehyde dehydrogenase (NAD(P)+): 136291930; aldehyde dehydrogenase family 9 member A1: ALDH9A1 (136294406); aldehyde dehydrogenase family 7 member A1: ALDH7A1.
  dTDP-glucose <=> dTDP-4-oxo-6-deoxy-D-glucose. dTDP-glucose <=> dTDP-4-oxo-6-deoxy-D-glucose + H2O (R06513, EC 4.2.1.46). Catalysed by dTDP-glucose 4,6-dehydratase: TGDS (136285321).
  N-Acetyl-alpha-D-galactosamine 1-phosphate <=> UDP-N-acetyl-D-galactosamine. UTP + N-Acetyl-alpha-D-galactosamine 1-phosphate <=> Diphosphate + UDP-N-acetyl-D-galactosamine (R10183, EC 2.7.7.83). Catalysed by UDP-N-acetylglucosamine/UDP-N-acetylgalactosamine diphosphorylase: UAP1, UAP1L1.
  Xanthosine 5'-phosphate <=> GMP. ATP + Xanthosine 5'-phosphate + Ammonia <=> AMP + Diphosphate + GMP (R01230, EC 6.3.5.2). Catalysed by GMP synthase (glutamine-hydrolysing): GMPS (136295207).
  Xanthosine 5'-phosphate <=> GMP. ATP + Xanthosine 5'-phosphate + L-Glutamine + H2O <=> AMP + Diphosphate + GMP + L-Glutamate (R01231, EC 6.3.5.2). Catalysed by GMP synthase (glutamine-hydrolysing): GMPS.
  Glycerone <=> Glycerone phosphate. ATP + Glycerone <=> ADP + Glycerone phosphate (R01011, EC 2.7.1.29). Catalysed by triose/dihydroxyacetone kinase / FAD-AMP lyase (cyclizing): TKFC (136292107).
  L-Arginine <=> Agmatine. L-Arginine <=> Agmatine + CO2 (R00566, EC 4.1.1.19). Catalysed by arginine decarboxylase: AZIN2 (136301535).
  N4-Acetylaminobutanal <=> 4-Acetamidobutanoate. N4-Acetylaminobutanal + NAD+ + H2O <=> 4-Acetamidobutanoate + NADH + H+ (R05050, EC 1.2.1.3). Catalysed by aldehyde dehydrogenase (NAD+): ALDH2, 136299824; aldehyde dehydrogenase family 9 member A1: ALDH9A1; aldehyde dehydrogenase family 7 member A1: ALDH7A1.
  2,5-Dioxopentanoate <=> 2-Oxoglutarate. 2,5-Dioxopentanoate + NADP+ + H2O <=> 2-Oxoglutarate + NADPH + H+ (R00264, EC 1.2.1.3). Catalysed by aldehyde dehydrogenase (NAD+): ALDH2, 136299824.
  Phenylpyruvate <=> L-Phenylalanine. L-Phenylalanine + 2-Oxoglutarate <=> Phenylpyruvate + L-Glutamate (R00694, EC 2.6.1.1, 2.6.1.5). Catalysed by tyrosine aminotransferase: TAT; aspartate aminotransferase, cytoplasmic: GOT1; aspartate aminotransferase, mitochondrial: GOT2.
  Phosphatidylserine <=> Phosphatidylethanolamine. Phosphatidylserine <=> Phosphatidylethanolamine + CO2 (R02055, EC 4.1.1.65). Catalysed by phosphatidylserine decarboxylase: PISD (136298894).
  D-Mannose 6-phosphate <=> 3-Deoxy-D-glycero-D-galacto-non-2-ulopyranosonate 9-phosphate. Phosphoenolpyruvate + D-Mannose 6-phosphate + H2O <=> 3-Deoxy-D-glycero-D-galacto-non-2-ulopyranosonate 9-phosphate + Orthophosphate (R11439, EC 2.5.1.132). Catalysed by sialic acid synthase: NANS.
  3-Deoxy-D-glycero-D-galacto-non-2-ulopyranosonate <=> CMP-3-deoxy-D-glycero-D-galacto-non-2-ulopyranosonate. CTP + 3-Deoxy-D-glycero-D-galacto-non-2-ulopyranosonate <=> Diphosphate + CMP-3-deoxy-D-glycero-D-galacto-non-2-ulopyranosonate (R11441, EC 2.7.7.92). Catalysed by N-acylneuraminate/3-deoxy-D-glycero-D-galacto-nononate cytidylyltransferase: CMAS.
  UDP-glucuronate <=> UDP-D-xylose. UDP-glucuronate <=> UDP-D-xylose + CO2 (R01384, EC 4.1.1.35). Catalysed by UDP-glucuronate decarboxylase: UXS1 (136285464).
  myo-Inositol <=> D-Glucuronate. myo-Inositol + Oxygen <=> D-Glucuronate + H2O (R01184, EC 1.13.99.1). Catalysed by inositol oxygenase: MIOX (136289114).
  Lc3Cer <=> Paragloboside. UDP-D-galactose + Lc3Cer <=> UDP + Paragloboside (R05977, EC 2.4.1.-). Catalysed by beta-1,4-galactosyltransferase 1: B4GALT1; beta-1,4-galactosyltransferase 2: B4GALT2; beta-1,4-galactosyltransferase 3: 136284842.
  Hexadecanoic acid <=> Palmitoyl-CoA. ATP + Hexadecanoic acid + CoA <=> AMP + Palmitoyl-CoA + Diphosphate (R01280, EC 6.2.1.3). Catalysed by long-chain-fatty-acid---CoA ligase: ACSL1 (136291138), ACSL5 (136293845), ACSL3 (136294998), ACSL6 (136297575), ACSL4 (136300153); long-chain-fatty-acid---CoA ligase: ACSBG1 (136296630).
  Ubiquinone + NADH + H+ => Ubiquinol + NAD+. Ubiquinone + NADH + H+ + 4 H+ <=> Ubiquinol + NAD+ + 4 H+ (R11945, EC 7.1.1.2). Catalysed by NADH dehydrogenase (ubiquinone) Fe-S protein 1: NDUFS1 (136293239); NADH dehydrogenase (ubiquinone) Fe-S protein 2: NDUFS2 (136302968); NADH dehydrogenase (ubiquinone) Fe-S protein 3: NDUFS3 (136292347); NADH dehydrogenase (ubiquinone) Fe-S protein 8: NDUFS8 (136291940); NADH dehydrogenase (ubiquinone) flavoprotein 1: NDUFV1 (136291918); NADH dehydrogenase (ubiquinone) flavoprotein 2: NDUFV2 (136289492).
  Ubiquinone + Succinate <=> Ubiquinol + Fumarate (R13223, EC 1.3.5.1). Catalysed by succinate dehydrogenase (ubiquinone) flavoprotein subunit: SDHA; succinate dehydrogenase (ubiquinone) iron-sulfur subunit: SDHB.
  D-Ribose 5-phosphate <=> 5-Phospho-alpha-D-ribose 1-diphosphate. ATP + D-Ribose 5-phosphate <=> AMP + 5-Phospho-alpha-D-ribose 1-diphosphate (R01049, EC 2.7.6.1). Catalysed by ribose-phosphate pyrophosphokinase: PRPS2 (136285531), PRPS1 (136300221).
